SRR9220156.asm1 (Gibbons-Lab/2021_microbiome_course_data): TCA cycle
Organism: an organism or community that the file does not name
4 reactions and 7 genes.
The model file names no subsystems; reactions are grouped by the subsystem or pathway that their identifiers have in BiGG, VMH, KEGG or MetaCyc, so a group may be only a fragment of its pathway.

1. FRD5, EC 1.3.99.1
   Fumarate + Menaquinol 6 -> Menaquinone 6 + Succinate  (cytosol)
   Genes: k141_48_46
   MetaNetX MNXR99640

2. Pyruvate carboxylase, EC 6.4.1.1
   ATP + Bicarbonate + Pyruvate -> ADP + H+ + Oxaloacetate + Phosphate  (cytosol)
   Genes: k141_164_19 or k141_164_20
   Rhea 20844, 20845; KEGG R00344; MetaNetX MNXR102391

3. Pyruvate dehydrogenase (dihydrolipoamide dehydrogenase) reversible, EC 1.8.1.4
   Dihydrolipoamide + NAD+ -> H+ + Lipoamide + NADH  (cytosol)
   Genes: k141_207_36 or k141_233_3 or k141_278_21
   Rhea 33059, 33060; KEGG R01698; MetaNetX MNXR100066

4. Oxoglutarate dehydrogenase (lipoamide), EC 1.2.4.2
   2-Oxoglutarate + H+ + Lipoamide <-> CO2 + S Succinyldihydrolipoamide  (cytosol)
   Genes: k141_206_160
   MetaNetX MNXR95657